One subsystem of Model Exported from COBRA Toolbox (emilpaulitz/PCM), a genome-scale metabolic model of an organism or community that the file does not name: 15 reactions and 8 genes.

1. 1-(5-phospho-D-ribosyl)-ATP:diphosphate phospho-alpha-D-ribosyl-transferase, EC 2.4.2.17
   Diphosphate, Pyrophosphate + 1-(5-Phospho-D-ribosyl)-ATP + 3.83395 prot_G00243 -> Adenosine 5-triphosphate + 6 H+, proton + 5-Phosphoribosyl 1-pyrophosphate  (chloroplast)
   Genes: ATShahdara_1G18540

2. 1-(5-phospho-D-ribosyl)-ATP:diphosphate phospho-alpha-D-ribosyl-transferase (reversible), EC 2.4.2.17
   Adenosine 5-triphosphate + 6 H+, proton + 5-Phosphoribosyl 1-pyrophosphate + 3.83395 prot_G00243 -> Diphosphate, Pyrophosphate + 1-(5-Phospho-D-ribosyl)-ATP  (chloroplast)
   Genes: ATShahdara_1G18540

3. 1-(5-phospho-D-ribosyl)-ATP:diphosphate phospho-alpha-D-ribosyl-transferase, EC 2.4.2.17
   Diphosphate, Pyrophosphate + 1-(5-Phospho-D-ribosyl)-ATP + 3.81934 prot_G00027 -> Adenosine 5-triphosphate + 6 H+, proton + 5-Phosphoribosyl 1-pyrophosphate  (chloroplast)
   Genes: ATShahdara_1G52400

4. 1-(5-phospho-D-ribosyl)-ATP:diphosphate phospho-alpha-D-ribosyl-transferase (reversible), EC 2.4.2.17
   Adenosine 5-triphosphate + 6 H+, proton + 5-Phosphoribosyl 1-pyrophosphate + 3.81934 prot_G00027 -> Diphosphate, Pyrophosphate + 1-(5-Phospho-D-ribosyl)-ATP  (chloroplast)
   Genes: ATShahdara_1G52400

5. Phosphoribosyl-ATP pyrophosphohydrolase, EC 3.6.1.31
   H2O, water + 1-(5-Phospho-D-ribosyl)-ATP + 0.0140483 prot_G00154 -> Diphosphate, Pyrophosphate + 3 H+, proton + Phosphoribosyl-AMP  (chloroplast)
   Genes: ATShahdara_1G38430

6. 5-Amino-2-oxopentanoate:2-oxoglutarate aminotransferase, EC 2.6.1.9
   alpha-Ketoglutarate, 2-Oxoglutarate + H+, proton + L-Histidinol phosphate + 0.0235844 prot_G00110 -> Glutamate + 3-(Imidazol-4-yl)-2-oxopropyl phosphate  (chloroplast)
   Genes: ATShahdara_1G64260

7. 5-Amino-2-oxopentanoate:2-oxoglutarate aminotransferase (reversible), EC 2.6.1.9
   Glutamate + 3-(Imidazol-4-yl)-2-oxopropyl phosphate + 0.00324095 prot_G00110 -> alpha-Ketoglutarate, 2-Oxoglutarate + H+, proton + L-Histidinol phosphate  (chloroplast)
   Genes: ATShahdara_1G64260

8. 5-Amino-2-oxopentanoate:2-oxoglutarate aminotransferase, EC 2.6.1.9
   alpha-Ketoglutarate, 2-Oxoglutarate + H+, proton + L-Histidinol phosphate + 0.0254903 prot_G01556 -> Glutamate + 3-(Imidazol-4-yl)-2-oxopropyl phosphate  (chloroplast)
   Genes: ATShahdara_5G18650

9. 5-Amino-2-oxopentanoate:2-oxoglutarate aminotransferase (reversible), EC 2.6.1.9
   Glutamate + 3-(Imidazol-4-yl)-2-oxopropyl phosphate + 0.00350287 prot_G01556 -> alpha-Ketoglutarate, 2-Oxoglutarate + H+, proton + L-Histidinol phosphate  (chloroplast)
   Genes: ATShahdara_5G18650

10. L-histidinol-phosphate phosphohydrolase, EC 3.1.3.15
   H2O, water + L-Histidinol phosphate + 0.447731 prot_standard -> Orthophosphate + 2 H+, proton + L-histidinol  (chloroplast)

11. 1-(5-phospho-D-ribosyl)-AMP 1,6-hydrolase, EC 3.5.4.19
   H2O, water + Phosphoribosyl-AMP + 0.745932 prot_G00154 -> 5-(5-Phospho-D-ribosylaminoformimino)-1-(5-phosphoribosyl)-imidazole-4-carboxamide  (chloroplast)
   Genes: ATShahdara_1G38430

12. N-(5'-phospho-D-ribosylformimino)-5-amino-1- (5''-phospho-D-ribosyl)-4-imidazolecarboxamide ketol-isomerase;, EC 5.3.1.16
   5-(5-Phospho-D-ribosylaminoformimino)-1-(5-phosphoribosyl)-imidazole-4-carboxamide + 0.447731 prot_standard -> N-(5'-Phospho-D-1'-ribulosylformimino)-5-amino-1-(5''-phospho-D-ribosyl)-4-imidazolecarboxamide  (chloroplast)

13. 5-[(5-phospho-1-deoxy-D-ribulos-1-ylamino)methylideneamino]-1-(5-phospho-beta-D-ribosyl)imidazole-4-carboxamide D-erythro-1-(imidazol-4-yl)glycerol 3-phosphate-lyase (L-glutamine-hydrolysing; 5-amino-1-(5-phospho-beta-D-ribosyl)imidazole-4-carboxamide-forming), EC 4.3.2.10
   Glutamine + N-(5'-Phospho-D-1'-ribulosylformimino)-5-amino-1-(5''-phospho-D-ribosyl)-4-imidazolecarboxamide + 1.81741 prot_G01071 -> Glutamate + 3 H+, proton + D-erythro-1-(Imidazol-4-yl)glycerol 3-phosphate + 5-amino-1-(5-phospho-D-ribosyl)imidazole-4-carboxamide  (chloroplast)
   Genes: ATShahdara_4G33840

14. D-erythro-1-(Imidazol-4-yl)glycerol 3-phosphate hydro-lyase, EC 4.2.1.19
   D-erythro-1-(Imidazol-4-yl)glycerol 3-phosphate + 0.00811194 prot_G00824 -> H2O, water + 3-(Imidazol-4-yl)-2-oxopropyl phosphate  (chloroplast)
   Genes: ATShahdara_3G31720

15. D-erythro-1-(Imidazol-4-yl)glycerol 3-phosphate hydro-lyase, EC 4.2.1.19
   D-erythro-1-(Imidazol-4-yl)glycerol 3-phosphate + 0.00682722 prot_G01158 -> H2O, water + 3-(Imidazol-4-yl)-2-oxopropyl phosphate  (chloroplast)
   Genes: ATShahdara_4G21990

Subsystem: MetaCyc:L-histidine biosynthesis